1391_or_mb1_mdr_rdr_dp_mb2_lib_bz_fix (JorgeAEP/JorgeEspejel_MasterThesis): Anaplerotic Reactions
Organism: an organism or community that the file does not name
7 reactions and 8 genes.
The model file names no subsystems; reactions are grouped by the subsystem or pathway that their identifiers have in BiGG, VMH, KEGG or MetaCyc, so a group may be only a fragment of its pathway.

reaction | equation | compartment | EC | gene rule | PMID
Isocitrate lyase | Isocitrate → Glyoxylate + Succinate | cytosol | 4.1.3.1 | OHNHND_01799 | -
Malate synthase | Acetyl-CoA + Glyoxylate + H2O → Coenzyme A + H+ + L-Malate | cytosol | 2.3.3.9 | OHNHND_01798 | -
Malic enzyme (NADP) | L-Malate + Nicotinamide adenine dinucleotide phosphate → CO2 + Nicotinamide adenine dinucleotide phosphate - reduced + Pyruvate | cytosol | 1.1.1.40 | OHNHND_01704 | -
Inorganic diphosphatase | H2O + Diphosphate → H+ + 2 Phosphate | cytosol | 3.6.1.1 | OHNHND_01479 or OHNHND_01524 or OHNHND_04404 | -
Inorganic triphosphatase | H2O + Inorganic triphosphate → H+ + Phosphate + Diphosphate | cytosol | 3.6.1.25 | OHNHND_01479 or OHNHND_04404 | -
Phosphoenolpyruvate carboxylase | CO2 + H2O + Phosphoenolpyruvate → H+ + Oxaloacetate + Phosphate | cytosol | 4.1.1.31 | OHNHND_03448 | -
Phosphoenolpyruvate carboxykinase | ATP + Oxaloacetate → ADP + CO2 + Phosphoenolpyruvate | cytosol | 4.1.1.49 | OHNHND_01396 | -

Genes: OHNHND_01799, OHNHND_01798, OHNHND_01704, OHNHND_01479, OHNHND_01524, OHNHND_04404, OHNHND_03448, OHNHND_01396